One subsystem of Path2Models BMID000000142547, a genome-scale metabolic model of Methanosarcina mazei Tuc01: 5 reactions and 8 genes.
The model assigns no subsystems; reactions are grouped by the KEGG pathway of their KEGG reaction, so a group may be only a fragment of its pathway. Arrows are two-way because the pipeline did not curate directions.

reaction | equation | compartment | EC | gene rule | PMID
R03898 | H2O + citraconate(2-) <=> D-erythro-3-methylmalate(2-) | intracellular | 4.2.1.35 | hacB [MmTuc01_0660] or MMTUC01_RS11260 [MmTuc01_2425] | -
(2R,3S)-3-methylmalate:NAD+ oxidoreductase | NADH(2-) + CO(2) + 2-oxobutanoate <=> D-erythro-3-methylmalate(2-) + NAD(+) | intracellular | 1.1.1.85, 1.1.1.n5 | MMTUC01_RS07105 [MmTuc01_1541] | -
(R)-2-Methylmalate hydro-lyase | H2O + citraconate(2-) <=> D-citramalate(2-) | intracellular | 4.2.1.35 | hacB [MmTuc01_0660] or MMTUC01_RS11260 [MmTuc01_2425] | -
pyruvate:pyruvate acetaldehydetransferase (decarboxylating) | H(+) + 2 pyruvate <=> CO(2) + 2-acetyllactate | intracellular | 2.2.1.6, 4.1.3.18 | ilvN [MmTuc01_0682] or MMTUC01_RS03170 [MmTuc01_0683] or MMTUC01_RS11095 [MmTuc01_2390] or MMTUC01_RS13365 [MmTuc01_2903] | -
2-Acetolactate carboxy-lyase | H(+) + 2-acetyllactate <=> CO(2) + (R)-acetoin | intracellular | 4.1.1.5 | budA [MmTuc01_0655] | -

Subsystem: C5-Branched dibasic acid metabolism